One subsystem of Oribacterium_sp._P6A1_[OrispP6A1_FD]-draft (thh32/MiMiC2), a genome-scale metabolic model of Oribacterium sp. P6A1: 11 reactions and 4 genes.

1. ATP:3-phospho-D-glycerate 1-phosphotransferase, EC 2.7.2.3
   ATP + 3-Phosphoglycerate <=> ADP + 1,3-Bisphospho-D-glycerate  (cytosol)
   Genes: scaffold00002_220966_222168
   KEGG R01512; MetaNetX MNXR102538

2. D-Glyceraldehyde-3-phosphate:NADP+ oxidoreductase(phosphorylating), EC 1.2.1.13
   H+ + NADPH + 1,3-Bisphospho-D-glycerate => Phosphate + NADP + Glyceraldehyde3-phosphate  (cytosol)
   Genes: scaffold00002_219708_220715 or scaffold00017_2524_1526
   KEGG R01063; MetaNetX MNXR100041

3. D-Fructose 6-phosphate:D-glyceraldehyde-3-phosphate glycolaldehyde transferase, EC 2.2.1.1
   D-fructose-6-phosphate + Glyceraldehyde3-phosphate <=> D-Xylulose5-phosphate + D-Erythrose4-phosphate  (cytosol)
   Genes: scaffold00001_269354_268443
   KEGG R01067; MetaNetX MNXR106812

4. Sedoheptulose-7-phosphate:D-glyceraldehyde-3-phosphate glycolaldehyde transferase, EC 2.2.1.1
   Glyceraldehyde3-phosphate + Sedoheptulose7-phosphate <=> ribose-5-phosphate + D-Xylulose5-phosphate  (cytosol)
   Genes: scaffold00001_269354_268443
   MetaNetX MNXR107105

5. sedoheptulose-7-phosphate:D-glyceraldehyde-3-phosphate glycolaldehydetransferase, EC 2.2.1.1
   ribose-5-phosphate + Aminofructose 6-phosphate <=> Sedoheptulose7-phosphate + Iminoerythrose 4-phosphate  (cytosol)
   Genes: scaffold00001_269354_268443
   MetaNetX MNXR110376

6. D-Sedoheptulose-7-phosphate:thiamin diphosphate glycolaldehydetransferase, EC 2.2.1.1
   TPP + Sedoheptulose7-phosphate <=> ribose-5-phosphate + 2-(1,2-Dihydroxyethyl)-TPP  (cytosol)
   Genes: scaffold00001_269354_268443
   MetaNetX MNXR110600

7. D-xylulose-5-phosphate:thiamin diphosphate glycolaldehydetransferase, EC 2.2.1.1
   TPP + D-Xylulose5-phosphate <=> Glyceraldehyde3-phosphate + 2-(1,2-Dihydroxyethyl)-TPP  (cytosol)
   Genes: scaffold00001_269354_268443
   KEGG R06861; MetaNetX MNXR110598

8. Sedoheptulose-7-phosphate:D-glyceraldehyde-3-phosphate glycolaldehyde transferase, EC 2.2.1.1
   Glyceraldehyde3-phosphate + Sedoheptulose7-phosphate <=> D-Xylulose5-phosphate + alpha-D-Ribose 5-phosphate  (cytosol)
   Genes: scaffold00001_269354_268443

9. beta-D-Fructose 6-phosphate:D-glyceraldehyde-3-phosphate glycolaldehyde transferase, EC 2.2.1.1
   Glyceraldehyde3-phosphate + 6-O-phosphonato-beta-D-fructofuranose <=> D-Xylulose5-phosphate + D-Erythrose4-phosphate  (cytosol)
   Genes: scaffold00001_269354_268443

10. sedoheptulose-7-phosphate:D-glyceraldehyde-3-phosphate glycolaldehydetransferase, EC 2.2.1.1
   Aminofructose 6-phosphate + alpha-D-Ribose 5-phosphate <=> Sedoheptulose7-phosphate + Iminoerythrose 4-phosphate  (cytosol)
   Genes: scaffold00001_269354_268443

11. D-Sedoheptulose-7-phosphate:thiamin diphosphate glycolaldehydetransferase, EC 2.2.1.1
   TPP + Sedoheptulose7-phosphate <=> 2-(1,2-Dihydroxyethyl)-TPP + alpha-D-Ribose 5-phosphate  (cytosol)
   Genes: scaffold00001_269354_268443

Subsystem: Calvin-Benson-Bassham cycle